Pathway: Metabolic pathways - Hydrogenobacter thermophilus (part 3 of 5)
KEGG pathway hte01100
Organism: Hydrogenobacter thermophilus (Prokaryotes > Bacteria > Aquificota > Hydrogenobacter)
Projected from a reference pathway through KEGG orthologs, so not all of it need apply to this organism.

Riboflavin biosynthesis, plants and bacteria, GTP => riboflavin/FMN/FAD (module M00125, partly present):
Step 6: 5-Amino-6-(1-D-ribitylamino)uracil + L-3,4-Dihydroxybutan-2-one 4-phosphate <=> 6,7-Dimethyl-8-(D-ribityl)lumazine. 5-Amino-6-(1-D-ribitylamino)uracil + L-3,4-Dihydroxybutan-2-one 4-phosphate <=> 6,7-Dimethyl-8-(D-ribityl)lumazine + 2 H2O + Orthophosphate (R04457, EC 2.5.1.78). Catalysed by 6,7-dimethyl-8-ribityllumazine synthase: Hydth_0646.
Step 7: 6,7-Dimethyl-8-(D-ribityl)lumazine <=> Riboflavin. 2 6,7-Dimethyl-8-(D-ribityl)lumazine <=> Riboflavin + 5-Amino-6-(1-D-ribitylamino)uracil (R00066, EC 2.5.1.9). Catalysed by riboflavin synthase: Hydth_0367.
Step 8: Riboflavin <=> FMN. ATP + Riboflavin <=> ADP + FMN (R00549, EC 2.7.1.26). Catalysed by riboflavin kinase / FMN adenylyltransferase: Hydth_0342.
Step 9: FMN <=> FAD. ATP + FMN <=> Diphosphate + FAD (R00161, EC 2.7.7.2). Catalysed by riboflavin kinase / FMN adenylyltransferase: Hydth_0342.

Methionine salvage pathway (module M00034, partly present):
Step 1: L-Methionine <=> S-Adenosyl-L-methionine. Orthophosphate + Diphosphate + S-Adenosyl-L-methionine <=> ATP + L-Methionine + H2O (R00177, EC 2.5.1.6). Catalysed by S-adenosylmethionine synthetase: Hydth_0607, Hydth_1581.
Step 2: S-Adenosyl-L-methionine <=> S-Adenosylmethioninamine. S-Adenosyl-L-methionine + H+ <=> S-Adenosylmethioninamine + CO2 (R00178, EC 4.1.1.50). Catalysed by S-adenosylmethionine decarboxylase: Hydth_0681.
Step 3: S-Adenosylmethioninamine <=> 5'-Methylthioadenosine. S-Adenosylmethioninamine + Putrescine <=> 5'-Methylthioadenosine + Spermidine (R01920, EC 2.5.1.16). Catalysed by spermidine synthase: Hydth_0746.
Step 4: 5'-Methylthioadenosine <=> 5-Methylthio-D-ribose. Reaction R01401. No gene is listed for this step.
Step 5: 5-Methylthio-D-ribose <=> S-Methyl-5-thio-D-ribose 1-phosphate. Reaction R04143. No gene is listed for this step.
Alternative to steps 4-5: 5'-Methylthioadenosine <=> S-Methyl-5-thio-D-ribose 1-phosphate. 5'-Methylthioadenosine + Orthophosphate <=> Adenine + S-Methyl-5-thio-D-ribose 1-phosphate (R01402, EC 2.4.2.28). Catalysed by purine-nucleoside/S-methyl-5'-thioadenosine phosphorylase / adenosine deaminase: Hydth_1570.
Step 6: S-Methyl-5-thio-D-ribose 1-phosphate <=> S-Methyl-5-thio-D-ribulose 1-phosphate (R04420, EC 5.3.1.23). Catalysed by methylthioribose-1-phosphate isomerase: Hydth_0750.
Step 7: S-Methyl-5-thio-D-ribulose 1-phosphate <=> 2,3-Diketo-5-methylthiopentyl-1-phosphate. S-Methyl-5-thio-D-ribulose 1-phosphate <=> 2,3-Diketo-5-methylthiopentyl-1-phosphate + H2O (R07392, EC 4.2.1.109). Catalysed by methylthioribulose-1-phosphate dehydratase: Hydth_1073.
Step 8: 2,3-Diketo-5-methylthiopentyl-1-phosphate <=> 2-Hydroxy-3-keto-5-methylthiopentenyl-1-phosphate. Reaction R07393. No gene is listed for this step.
Step 9: 2-Hydroxy-3-keto-5-methylthiopentenyl-1-phosphate <=> 1,2-Dihydroxy-5-(methylthio)pent-1-en-3-one. Reaction R07394. No gene is listed for this step.
Alternative to steps 8-9: 2,3-Diketo-5-methylthiopentyl-1-phosphate <=> 1,2-Dihydroxy-5-(methylthio)pent-1-en-3-one. 2,3-Diketo-5-methylthiopentyl-1-phosphate + H2O <=> 1,2-Dihydroxy-5-(methylthio)pent-1-en-3-one + Orthophosphate (R07395, EC 3.1.3.77). Catalysed by enolase-phosphatase E1: Hydth_1567.
Step 10: 1,2-Dihydroxy-5-(methylthio)pent-1-en-3-one <=> 4-Methylthio-2-oxobutanoic acid. 1,2-Dihydroxy-5-(methylthio)pent-1-en-3-one + Oxygen <=> 4-Methylthio-2-oxobutanoic acid + Formate (R07364, EC 1.13.11.54). Catalysed by 1,2-dihydroxy-3-keto-5-methylthiopentene dioxygenase: Hydth_1568.
Step 11: 4-Methylthio-2-oxobutanoic acid => L-Methionine. Reaction R07396 or R12507. No gene is listed for this step.

C5 isoprenoid biosynthesis, non-mevalonate pathway (module M00096, partly present):
Step 1: D-Glyceraldehyde 3-phosphate + Pyruvate <=> 1-Deoxy-D-xylulose 5-phosphate. Pyruvate + D-Glyceraldehyde 3-phosphate <=> 1-Deoxy-D-xylulose 5-phosphate + CO2 (R05636, EC 2.2.1.7). Catalysed by 1-deoxy-D-xylulose-5-phosphate synthase: Hydth_1347.
Step 2: 1-Deoxy-D-xylulose 5-phosphate <=> 2-C-Methyl-D-erythritol 4-phosphate. 2-C-Methyl-D-erythritol 4-phosphate + NADP+ <=> 1-Deoxy-D-xylulose 5-phosphate + NADPH + H+ (R05688, EC 1.1.1.267). Catalysed by 1-deoxy-D-xylulose-5-phosphate reductoisomerase: Hydth_1599.
Step 3: 2-C-Methyl-D-erythritol 4-phosphate <=> 4-(Cytidine 5'-diphospho)-2-C-methyl-D-erythritol. 2-C-Methyl-D-erythritol 4-phosphate + CTP <=> 4-(Cytidine 5'-diphospho)-2-C-methyl-D-erythritol + Diphosphate (R05633, EC 2.7.7.60). Catalysed by 2-C-methyl-D-erythritol 4-phosphate cytidylyltransferase: Hydth_0204.
Step 4: 4-(Cytidine 5'-diphospho)-2-C-methyl-D-erythritol <=> 2-Phospho-4-(cytidine 5'-diphospho)-2-C-methyl-D-erythritol. 4-(Cytidine 5'-diphospho)-2-C-methyl-D-erythritol + ATP <=> 2-Phospho-4-(cytidine 5'-diphospho)-2-C-methyl-D-erythritol + ADP (R05634, EC 2.7.1.148). Catalysed by 4-diphosphocytidyl-2-C-methyl-D-erythritol kinase: Hydth_0114.
Step 5: 2-Phospho-4-(cytidine 5'-diphospho)-2-C-methyl-D-erythritol <=> 2-C-Methyl-D-erythritol 2,4-cyclodiphosphate. 2-Phospho-4-(cytidine 5'-diphospho)-2-C-methyl-D-erythritol <=> 2-C-Methyl-D-erythritol 2,4-cyclodiphosphate + CMP (R05637, EC 4.6.1.12). Catalysed by 2-C-methyl-D-erythritol 2,4-cyclodiphosphate synthase: Hydth_1734.
Step 6: 2-C-Methyl-D-erythritol 2,4-cyclodiphosphate <=> 1-Hydroxy-2-methyl-2-butenyl 4-diphosphate. 2-C-Methyl-D-erythritol 2,4-cyclodiphosphate + 2 Reduced ferredoxin <=> 1-Hydroxy-2-methyl-2-butenyl 4-diphosphate + H2O + 2 Oxidized ferredoxin (R08689, EC 1.17.7.1). Catalysed by (E)-4-hydroxy-3-methylbut-2-enyl-diphosphate synthase: Hydth_0069. Alternatively: 1-Hydroxy-2-methyl-2-butenyl 4-diphosphate + H2O + Oxidized flavodoxin <=> 2-C-Methyl-D-erythritol 2,4-cyclodiphosphate + Reduced flavodoxin (R10859, EC 1.17.7.3). Catalysed by (E)-4-hydroxy-3-methylbut-2-enyl-diphosphate synthase: Hydth_0069.
Step 7: 1-Hydroxy-2-methyl-2-butenyl 4-diphosphate <=> Isopentenyl diphosphate. 1-Hydroxy-2-methyl-2-butenyl 4-diphosphate + 2 Reduced ferredoxin + 2 H+ <=> Isopentenyl diphosphate + 2 Oxidized ferredoxin + H2O (R05884, EC 1.17.7.4). Catalysed by 4-hydroxy-3-methylbut-2-en-1-yl diphosphate reductase: Hydth_1229.
Step 8: Isopentenyl diphosphate <=> Dimethylallyl diphosphate. Reaction R01123. No gene is listed for this step.

Heme biosynthesis, bacteria, glutamyl-tRNA => coproporphyrin III => heme (module M00926, partly present):
Step 1: L-Glutamyl-tRNA(Glu) <=> (S)-4-Amino-5-oxopentanoate. Reaction R04109 (Hydth_0326), as in step 2 of module M00121.
Step 2: (S)-4-Amino-5-oxopentanoate <=> 5-Aminolevulinate. Reaction R02272 (Hydth_0996, Hydth_1337), as in step 3 of module M00121.
Step 3: 5-Aminolevulinate <=> Porphobilinogen. Reaction R00036 (Hydth_0481), as in step 4 of module M00121.
Step 4: Porphobilinogen <=> Hydroxymethylbilane. Reaction R00084 (Hydth_1258), as in step 5 of module M00121.
Step 5: Hydroxymethylbilane <=> Uroporphyrinogen III. Reaction R03165 (Hydth_1101, Hydth_1825), as in step 6 of module M00121.
Step 6: Uroporphyrinogen III <=> Coproporphyrinogen III. Reaction R03197 (Hydth_0775), as in step 7 of module M00121.
Step 7: Coproporphyrinogen III <=> Coproporphyrin III. Coproporphyrinogen III + 3 Oxygen <=> Coproporphyrin III + 3 Hydrogen peroxide (R04178, EC 1.3.3.15). Catalysed by protoporphyrinogen/coproporphyrinogen III oxidase: Hydth_1553.
Step 8: Coproporphyrin III <=> Fe-coproporphyrin III. Fe-coproporphyrin III + 2 H+ <=> Coproporphyrin III + Fe2+ (R11329, EC 4.99.1.9). Catalysed by protoporphyrin/coproporphyrin ferrochelatase: Hydth_0336.
Step 9: Fe-coproporphyrin III <=> Heme. Reaction R11522. No gene is listed for this step.

KDO2-lipid A biosynthesis, Raetz pathway, LpxL-LpxM type (module M00060, partly present):
Step 1: UDP-N-acetyl-alpha-D-glucosamine <=> UDP-3-O-(3-hydroxytetradecanoyl)-N-acetylglucosamine. (3R)-3-Hydroxytetradecanoyl-[acyl-carrier protein] + UDP-N-acetyl-alpha-D-glucosamine <=> Acyl-carrier protein + UDP-3-O-(3-hydroxytetradecanoyl)-N-acetylglucosamine (R04567, EC 2.3.1.129). Catalysed by UDP-N-acetylglucosamine acyltransferase: Hydth_1892.
Step 2: UDP-3-O-(3-hydroxytetradecanoyl)-N-acetylglucosamine <=> UDP-3-O-(3-hydroxytetradecanoyl)-D-glucosamine. UDP-3-O-(3-hydroxytetradecanoyl)-N-acetylglucosamine + H2O <=> UDP-3-O-(3-hydroxytetradecanoyl)-D-glucosamine + Acetate (R04587, EC 3.5.1.108). Catalysed by UDP-3-O-[3-hydroxymyristoyl] N-acetylglucosamine deacetylase: Hydth_1826.
Step 3: UDP-3-O-(3-hydroxytetradecanoyl)-D-glucosamine <=> UDP-2,3-bis(3-hydroxytetradecanoyl)glucosamine. UDP-3-O-(3-hydroxytetradecanoyl)-D-glucosamine + (3R)-3-Hydroxytetradecanoyl-[acyl-carrier protein] <=> UDP-2,3-bis(3-hydroxytetradecanoyl)glucosamine + Acyl-carrier protein (R04550, EC 2.3.1.191). Catalysed by UDP-3-O-[3-hydroxymyristoyl] glucosamine N-acyltransferase: Hydth_0767.
Step 4: UDP-2,3-bis(3-hydroxytetradecanoyl)glucosamine <=> Lipid X. UDP-2,3-bis(3-hydroxytetradecanoyl)glucosamine + H2O <=> UMP + Lipid X (R04549, EC 3.6.1.54). Catalysed by UDP-2,3-diacylglucosamine hydrolase: Hydth_1079.
Step 5: UDP-2,3-bis(3-hydroxytetradecanoyl)glucosamine + Lipid X <=> Lipid A disaccharide. UDP-2,3-bis(3-hydroxytetradecanoyl)glucosamine + Lipid X <=> UDP + Lipid A disaccharide (R04606, EC 2.4.1.182). Catalysed by lipid-A-disaccharide synthase: Hydth_0705.
Step 6: Lipid A disaccharide <=> 2,3,2'3'-Tetrakis(3-hydroxytetradecanoyl)-D-glucosaminyl-1,6-beta-D-glucosamine 1,4'-bisphosphate. Reaction R04657. No gene is listed for this step.
Step 7: 2,3,2'3'-Tetrakis(3-hydroxytetradecanoyl)-D-glucosaminyl-1,6-beta-D-glucosamine 1,4'-bisphosphate <=> 3-Deoxy-D-manno-octulosonyl-lipid IV(A). 2,3,2'3'-Tetrakis(3-hydroxytetradecanoyl)-D-glucosaminyl-1,6-beta-D-glucosamine 1,4'-bisphosphate + CMP-3-deoxy-D-manno-octulosonate <=> 3-Deoxy-D-manno-octulosonyl-lipid IV(A) + CMP (R04658, EC 2.4.99.12). Catalysed by 3-deoxy-D-manno-octulosonic-acid transferase: Hydth_0675.
Step 8: 3-Deoxy-D-manno-octulosonyl-lipid IV(A) <=> KDO2-lipid IVA. 3-Deoxy-D-manno-octulosonyl-lipid IV(A) + CMP-3-deoxy-D-manno-octulosonate <=> KDO2-lipid IVA + CMP (R05074, EC 2.4.99.13). Catalysed by 3-deoxy-D-manno-octulosonic-acid transferase: Hydth_0675.
Step 9: KDO2-lipid IVA <=> Lauroyl-KDO2-lipid IV(A). Reaction R05146. No gene is listed for this step.
Step 10: Lauroyl-KDO2-lipid IV(A) <=> KDO2-lipid A. Reaction R05075. No gene is listed for this step.

Gluconeogenesis, oxaloacetate => fructose-6P (module M00003, partly present):
Step 1: Oxaloacetate <=> Phosphoenolpyruvate. Reaction R00431 or R00726 or R00341. No gene is listed for this step.
Step 2: Phosphoenolpyruvate <=> 2-Phospho-D-glycerate. 2-Phospho-D-glycerate <=> Phosphoenolpyruvate + H2O (R00658, EC 4.2.1.11). Catalysed by enolase 1/2/3: Hydth_0974.
Step 3: 2-Phospho-D-glycerate <=> 3-Phospho-D-glycerate (R01518, EC 5.4.2.12). Catalysed by 2,3-bisphosphoglycerate-independent phosphoglycerate mutase: Hydth_1844.
Step 4: 3-Phospho-D-glycerate <=> 3-Phospho-D-glyceroyl phosphate. Reaction R01512 (Hydth_0108), as in step 2 of module M00165.
Step 5: 3-Phospho-D-glyceroyl phosphate <=> D-Glyceraldehyde 3-phosphate. Reaction R01061 (Hydth_1012), as in step 3 of module M00165.
Step 6: D-Glyceraldehyde 3-phosphate <=> Glycerone phosphate. Reaction R01015 (Hydth_0610), as in step 4 of module M00165.
Step 7: Glycerone phosphate + D-Glyceraldehyde 3-phosphate <=> D-Fructose 1,6-bisphosphate. Reaction R01068 (Hydth_0338, Hydth_0011), as in step 5 of module M00165.
Step 8: D-Fructose 1,6-bisphosphate <=> D-Fructose 6-phosphate. Reaction R00762 (Hydth_0338), as in step 6 of module M00165.

Siroheme biosynthesis, glutamyl-tRNA => siroheme (module M00846, partly present):
Step 1: L-Glutamyl-tRNA(Glu) <=> (S)-4-Amino-5-oxopentanoate. Reaction R04109 (Hydth_0326), as in step 2 of module M00121.
Step 2: (S)-4-Amino-5-oxopentanoate <=> 5-Aminolevulinate. Reaction R02272 (Hydth_0996, Hydth_1337), as in step 3 of module M00121.
Step 3: 5-Aminolevulinate <=> Porphobilinogen. Reaction R00036 (Hydth_0481), as in step 4 of module M00121.
Step 4: Porphobilinogen <=> Hydroxymethylbilane. Reaction R00084 (Hydth_1258), as in step 5 of module M00121.
Step 5: Hydroxymethylbilane <=> Uroporphyrinogen III. Reaction R03165 (Hydth_1101, Hydth_1825), as in step 6 of module M00121.
Step 6: Uroporphyrinogen III <=> Precorrin 2. 2 S-Adenosyl-L-methionine + Uroporphyrinogen III <=> 2 S-Adenosyl-L-homocysteine + Precorrin 2 (R03194, EC 2.1.1.107). Catalysed by uroporphyrin-III C-methyltransferase: Hydth_0146, Hydth_0444, Hydth_1100.
Step 7: Precorrin 2 <=> Sirohydrochlorin. Precorrin 2 + NAD+ <=> Sirohydrochlorin + NADH + H+ (R03947, EC 1.3.1.76). Catalysed by precorrin-2 dehydrogenase: Hydth_0946.
Step 8: Sirohydrochlorin <=> Siroheme. Reaction R02864. No gene is listed for this step.

De novo pyrimidine biosynthesis, glutamine (+ PRPP) => UMP (module M00051, partly present):
Step 1: L-Glutamine <=> Carbamoyl phosphate. 2 ATP + L-Glutamine + HCO3- + H2O <=> 2 ADP + Orthophosphate + L-Glutamate + Carbamoyl phosphate (R00575, EC 6.3.5.5). Catalysed by carbamoyl-phosphate synthase large subunit: Hydth_0823, Hydth_1244; carbamoyl-phosphate synthase small subunit: Hydth_1248.
Step 2: Carbamoyl phosphate <=> N-Carbamoyl-L-aspartate. Carbamoyl phosphate + L-Aspartate <=> Orthophosphate + N-Carbamoyl-L-aspartate (R01397, EC 2.1.3.2). Catalysed by aspartate carbamoyltransferase catalytic subunit: Hydth_1733.
Step 3: N-Carbamoyl-L-aspartate <=> (S)-Dihydroorotate. (S)-Dihydroorotate + H2O <=> N-Carbamoyl-L-aspartate (R01993, EC 3.5.2.3). Catalysed by dihydroorotase: Hydth_0661.
Step 4: (S)-Dihydroorotate <=> Orotate. (S)-Dihydroorotate + NAD+ <=> Orotate + H+ + NADH (R01869, EC 1.3.1.14). Catalysed by dihydroorotate dehydrogenase electron transfer subunit: Hydth_0366; dihydroorotate dehydrogenase (NAD+) catalytic subunit: Hydth_0417.
Step 5: Orotate + 5-Phospho-alpha-D-ribose 1-diphosphate <=> Orotidine 5'-phosphate. Orotidine 5'-phosphate + Diphosphate <=> Orotate + 5-Phospho-alpha-D-ribose 1-diphosphate (R01870, EC 2.4.2.10). Catalysed by orotate phosphoribosyltransferase: Hydth_0688.
Step 6: Orotidine 5'-phosphate <=> UMP. Orotidine 5'-phosphate <=> UMP + CO2 (R00965, EC 4.1.1.23). Catalysed by orotidine-5'-phosphate decarboxylase: Hydth_0873.

Thiamine biosynthesis, prokaryotes, AIR (+ DXP/glycine) => TMP/TPP (module M00895, partly present):
Step 1: Sulfur-carrier protein <=> Adenylyl-[sulfur-carrier protein]. Reaction R07459. No gene is listed for this step.
Step 2: Adenylyl-[sulfur-carrier protein] <=> Thiocarboxy-[sulfur-carrier protein]. Reaction R07461. No gene is listed for this step.
Step 3: New starting compound: Glycine <=> Iminoglycine. Glycine + Oxygen <=> Iminoglycine + Hydrogen peroxide (R07463, EC 1.4.3.19). Catalysed by glycine oxidase: Hydth_1385.
Step 4: 1-Deoxy-D-xylulose 5-phosphate + Iminoglycine + Thiocarboxy-[sulfur-carrier protein] <=> 2-[(2R,5Z)-2-Carboxy-4-methylthiazol-5(2H)-ylidene]ethyl phosphate. 1-Deoxy-D-xylulose 5-phosphate + Iminoglycine + Thiocarboxy-[sulfur-carrier protein] <=> 2-[(2R,5Z)-2-Carboxy-4-methylthiazol-5(2H)-ylidene]ethyl phosphate + Sulfur-carrier protein + 2 H2O (R10247, EC 2.8.1.10). Catalysed by thiazole synthase: Hydth_1552.
Step 5: 2-[(2R,5Z)-2-Carboxy-4-methylthiazol-5(2H)-ylidene]ethyl phosphate <=> 2-(2-Carboxy-4-methylthiazol-5-yl)ethyl phosphate. Reaction R09977. No gene is listed for this step.
Step 6: New starting compound: Aminoimidazole ribotide <=> 4-Amino-2-methyl-5-(phosphooxymethyl)pyrimidine. Aminoimidazole ribotide + S-Adenosyl-L-methionine <=> 4-Amino-2-methyl-5-(phosphooxymethyl)pyrimidine + 5'-Deoxyadenosine + L-Methionine + Formate + CO (R03472, EC 4.1.99.17). Catalysed by phosphomethylpyrimidine synthase: Hydth_0198.
Step 7: 4-Amino-2-methyl-5-(phosphooxymethyl)pyrimidine <=> 4-Amino-5-hydroxymethyl-2-methylpyrimidine diphosphate. ATP + 4-Amino-2-methyl-5-(phosphooxymethyl)pyrimidine <=> ADP + 4-Amino-5-hydroxymethyl-2-methylpyrimidine diphosphate (R04509, EC 2.7.4.7). Catalysed by hydroxymethylpyrimidine/phosphomethylpyrimidine kinase: Hydth_1159.
Step 8: 4-Amino-5-hydroxymethyl-2-methylpyrimidine diphosphate + 2-(2-Carboxy-4-methylthiazol-5-yl)ethyl phosphate <=> Thiamin monophosphate. 4-Amino-5-hydroxymethyl-2-methylpyrimidine diphosphate + 2-(2-Carboxy-4-methylthiazol-5-yl)ethyl phosphate <=> Thiamin monophosphate + Diphosphate + CO2 (R10712, EC 2.5.1.3). Catalysed by thiamine-phosphate pyrophosphorylase: Hydth_0795, Hydth_0818.
Step 9: Thiamin monophosphate <=> Thiamin diphosphate. ATP + Thiamin monophosphate <=> ADP + Thiamin diphosphate (R00617, EC 2.7.4.16). Catalysed by thiamine-monophosphate kinase: Hydth_1589.

UDP-MurNAc biosynthesis, Fru-6P => UDP-MurNAc (module M00995, partly present):
Step 1: D-Fructose 6-phosphate <=> D-Glucosamine 6-phosphate. L-Glutamine + D-Fructose 6-phosphate <=> L-Glutamate + D-Glucosamine 6-phosphate (R00768, EC 2.6.1.16). Catalysed by glutamine---fructose-6-phosphate transaminase (isomerizing): Hydth_1707.
Step 2: D-Glucosamine 6-phosphate <=> alpha-D-Glucosamine 1-phosphate. Reaction R02060. No gene is listed for this step.
Step 3: alpha-D-Glucosamine 1-phosphate <=> N-Acetyl-alpha-D-glucosamine 1-phosphate. Acetyl-CoA + alpha-D-Glucosamine 1-phosphate <=> CoA + N-Acetyl-alpha-D-glucosamine 1-phosphate (R05332, EC 2.3.1.157). Catalysed by bifunctional UDP-N-acetylglucosamine pyrophosphorylase / glucosamine-1-phosphate N-acetyltransferase: Hydth_1893.
Step 4: N-Acetyl-alpha-D-glucosamine 1-phosphate <=> UDP-N-acetyl-alpha-D-glucosamine. UTP + N-Acetyl-alpha-D-glucosamine 1-phosphate <=> Diphosphate + UDP-N-acetyl-alpha-D-glucosamine (R00416, EC 2.7.7.23). Catalysed by bifunctional UDP-N-acetylglucosamine pyrophosphorylase / glucosamine-1-phosphate N-acetyltransferase: Hydth_1893.
Step 5: UDP-N-acetyl-alpha-D-glucosamine <=> UDP-N-acetyl-3-(1-carboxyvinyl)-D-glucosamine. Phosphoenolpyruvate + UDP-N-acetyl-alpha-D-glucosamine <=> UDP-N-acetyl-3-(1-carboxyvinyl)-D-glucosamine + Orthophosphate (R00660, EC 2.5.1.7). Catalysed by UDP-N-acetylglucosamine 1-carboxyvinyltransferase: Hydth_0329.
Step 6: UDP-N-acetyl-3-(1-carboxyvinyl)-D-glucosamine <=> UDP-N-acetylmuramate. UDP-N-acetylmuramate + NAD+ <=> UDP-N-acetyl-3-(1-carboxyvinyl)-D-glucosamine + NADH + H+ (R03191, EC 1.3.1.98). Catalysed by UDP-N-acetylmuramate dehydrogenase: Hydth_1781. Alternatively: UDP-N-acetylmuramate + NADP+ <=> UDP-N-acetyl-3-(1-carboxyvinyl)-D-glucosamine + NADPH + H+ (R03192, EC 1.3.1.98). Catalysed by UDP-N-acetylmuramate dehydrogenase: Hydth_1781.

Shikimate pathway, phosphoenolpyruvate + erythrose-4P => chorismate (module M00022, partly present):
Step 1: Phosphoenolpyruvate + D-Erythrose 4-phosphate <=> 2-Dehydro-3-deoxy-D-arabino-heptonate 7-phosphate. Reaction R01826. No gene is listed for this step.
Step 2: 2-Dehydro-3-deoxy-D-arabino-heptonate 7-phosphate <=> 3-Dehydroquinate. Reaction R03083. No gene is listed for this step.
Step 3: 3-Dehydroquinate <=> 3-Dehydroshikimate. 3-Dehydroquinate <=> 3-Dehydroshikimate + H2O (R03084, EC 4.2.1.10). Catalysed by 3-dehydroquinate dehydratase I: Hydth_0192.
Step 4: 3-Dehydroshikimate <=> Shikimate. Shikimate + NADP+ <=> 3-Dehydroshikimate + NADPH + H+ (R02413, EC 1.1.1.25). Catalysed by shikimate dehydrogenase: Hydth_1298.
Step 5: Shikimate <=> Shikimate 3-phosphate. ATP + Shikimate <=> ADP + Shikimate 3-phosphate (R02412, EC 2.7.1.71). Catalysed by shikimate kinase: Hydth_0066.
Step 6: Shikimate 3-phosphate <=> 5-O-(1-Carboxyvinyl)-3-phosphoshikimate. Phosphoenolpyruvate + Shikimate 3-phosphate <=> Orthophosphate + 5-O-(1-Carboxyvinyl)-3-phosphoshikimate (R03460, EC 2.5.1.19). Catalysed by 3-phosphoshikimate 1-carboxyvinyltransferase: Hydth_1714.
Step 7: 5-O-(1-Carboxyvinyl)-3-phosphoshikimate <=> Chorismate. 5-O-(1-Carboxyvinyl)-3-phosphoshikimate <=> Chorismate + Orthophosphate (R01714, EC 4.2.3.5). Catalysed by chorismate synthase: Hydth_0213.

Denitrification, nitrate => nitrogen (module M00529, partly present):
Step 1: Nitrate <=> Nitrite. Reaction R00798 (Hydth_1702, Hydth_1701), as in step 1 of module M00531.
Step 2: Nitrite <=> Nitric oxide. Nitric oxide + H2O + Ferricytochrome c <=> Nitrite + Ferrocytochrome c + H+ (R00783, EC 1.7.2.1). Catalysed by nitrite reductase (NO-forming) / hydroxylamine reductase: Hydth_0151. Alternatively: Nitric oxide + H2O + Oxidized azurin <=> Nitrite + Reduced azurin + H+ (R00785, EC 1.7.2.1). Catalysed by nitrite reductase (NO-forming) / hydroxylamine reductase: Hydth_0151.
Step 3: Nitric oxide <=> Nitrous oxide. 2 Nitric oxide + 2 Ferrocytochrome c + 2 H+ <=> Nitrous oxide + 2 Ferricytochrome c + H2O (R00294, EC 1.7.2.5). Catalysed by nitric oxide reductase subunit C: Hydth_0281; nitric oxide reductase subunit B: Hydth_0280.
Step 4: Nitrous oxide <=> Nitrogen. Nitrogen + 2 Ferricytochrome c + H2O <=> Nitrous oxide + 2 Ferrocytochrome c + 2 H+ (R02804, EC 1.7.2.4). Catalysed by nitrous-oxide reductase: Hydth_0164.

ADP-LDmanHep biosynthesis, sedoheptulose-7P => ADP-LDmanHep (module M00064, partly present):
Step 1: Sedoheptulose 7-phosphate <=> D-glycero-beta-D-manno-Heptose 7-phosphate (R05645, EC 5.3.1.28). Catalysed by D-sedoheptulose 7-phosphate isomerase: Hydth_0086.
Step 2: D-glycero-beta-D-manno-Heptose 7-phosphate <=> D-glycero-beta-D-manno-Heptose 1,7-bisphosphate. ATP + D-glycero-beta-D-manno-Heptose 7-phosphate <=> ADP + D-glycero-beta-D-manno-Heptose 1,7-bisphosphate (R05646, EC 2.7.1.167). Catalysed by D-glycero-beta-D-manno-heptose-7-phosphate kinase: Hydth_0437.
Step 3: D-glycero-beta-D-manno-Heptose 1,7-bisphosphate <=> D-glycero-beta-D-manno-Heptose 1-phosphate. Reaction R05647. No gene is listed for this step.
Step 4: D-glycero-beta-D-manno-Heptose 1-phosphate <=> ADP-D-glycero-beta-D-manno-heptose. ATP + D-glycero-beta-D-manno-Heptose 1-phosphate <=> Diphosphate + ADP-D-glycero-beta-D-manno-heptose (R05644, EC 2.7.7.70). Catalysed by D-glycero-beta-D-manno-heptose 1-phosphate adenylyltransferase: Hydth_0641.
Step 5: ADP-D-glycero-beta-D-manno-heptose <=> ADP-L-glycero-beta-D-manno-heptose (R05176, EC 5.1.3.20). Catalysed by ADP-L-glycero-D-manno-heptose 6-epimerase: Hydth_0292.

Menaquinone biosynthesis, modified futalosine pathway (module M00931, partly present):
Step 1: Chorismate <=> 3-[(1-Carboxyvinyl)oxy]benzoate. Chorismate <=> 3-[(1-Carboxyvinyl)oxy]benzoate + H2O (R10666, EC 4.2.1.151). Catalysed by chorismate dehydratase: Hydth_1477.
Step 2: 3-[(1-Carboxyvinyl)oxy]benzoate <=> 6-Amino-6-deoxyfutalosine. S-Adenosyl-L-methionine + 3-[(1-Carboxyvinyl)oxy]benzoate + H2O <=> 6-Amino-6-deoxyfutalosine + L-Methionine + HCO3- (R10667, EC 2.5.1.120). Catalysed by aminodeoxyfutalosine synthase: Hydth_1230.
Step 3: 6-Amino-6-deoxyfutalosine <=> Dehypoxanthine futalosine. Reaction R10668. No gene is listed for this step.
Step 4: Dehypoxanthine futalosine <=> Cyclic dehypoxanthine futalosine. Dehypoxanthine futalosine + S-Adenosyl-L-methionine <=> Cyclic dehypoxanthine futalosine + 5'-Deoxyadenosine + L-Methionine (R08588, EC 1.21.98.1). Catalysed by cyclic dehypoxanthinyl futalosine synthase: Hydth_1843.
Step 5: Cyclic dehypoxanthine futalosine <=> 1,4-Dihydroxy-6-naphthoate. Cyclic dehypoxanthine futalosine <=> 1,4-Dihydroxy-6-naphthoate + Glycerone (R08589, EC 4.1.99.29). Catalysed by 5,8-dihydroxy-2-naphthoate synthase: Hydth_1578.

Adenine ribonucleotide degradation, AMP => Urate (module M00958, partly present):
Step 1: AMP <=> IMP. Reaction R00181. No gene is listed for this step.
Step 2: IMP <=> Inosine. IMP + H2O <=> Inosine + Orthophosphate (R01126, EC 3.1.3.5). Catalysed by 5'/3'-nucleotidase: Hydth_0785.
Step 3: From the substrate of step 1: AMP <=> Adenosine. AMP + H2O <=> Adenosine + Orthophosphate (R00183, EC 3.1.3.5). Catalysed by 5'/3'-nucleotidase: Hydth_0785.
Step 4: Adenosine <=> Inosine. Adenosine + H2O <=> Inosine + Ammonia (R01560, EC 3.5.4.4). Catalysed by purine-nucleoside/S-methyl-5'-thioadenosine phosphorylase / adenosine deaminase: Hydth_1570.
Step 5: Inosine <=> Hypoxanthine. Inosine + Orthophosphate <=> Hypoxanthine + alpha-D-Ribose 1-phosphate (R01863, EC 2.4.2.1). Catalysed by purine-nucleoside/S-methyl-5'-thioadenosine phosphorylase / adenosine deaminase: Hydth_1570.
Step 6: Hypoxanthine <=> Xanthine. Reaction R01768 or R01769. No gene is listed for this step.
Step 7: Xanthine <=> Urate. Reaction R02103 or R02107. No gene is listed for this step.

CMP-Pse5Ac7Ac biosynthesis, UDP-GlcNAc => CMP-Pse5Ac7Ac (module M01007, partly present):
Step 1: UDP-N-acetyl-alpha-D-glucosamine <=> UDP-2-acetamido-2,6-dideoxy-beta-L-arabino-hexos-4-ulose. UDP-N-acetyl-alpha-D-glucosamine <=> UDP-2-acetamido-2,6-dideoxy-beta-L-arabino-hexos-4-ulose + H2O (R09697, EC 4.2.1.115). Catalysed by UDP-N-acetylglucosamine 4,6-dehydratase: Hydth_1527.
Step 2: UDP-2-acetamido-2,6-dideoxy-beta-L-arabino-hexos-4-ulose <=> UDP-4-amino-4,6-dideoxy-N-acetyl-beta-L-altrosamine. Reaction R09825. No gene is listed for this step.
Step 3: UDP-4-amino-4,6-dideoxy-N-acetyl-beta-L-altrosamine <=> UDP-2,4-bis(acetamido)-2,4,6-trideoxy-beta-L-altropyranose. UDP-4-amino-4,6-dideoxy-N-acetyl-beta-L-altrosamine + Acetyl-CoA <=> UDP-2,4-bis(acetamido)-2,4,6-trideoxy-beta-L-altropyranose + CoA (R09842, EC 2.3.1.202). Catalysed by UDP-4-amino-4,6-dideoxy-N-acetyl-beta-L-altrosamine N-acetyltransferase: Hydth_1525.
Step 4: UDP-2,4-bis(acetamido)-2,4,6-trideoxy-beta-L-altropyranose <=> 2,4-Bis(acetamido)-2,4,6-trideoxy-beta-L-altropyranose. UDP-2,4-bis(acetamido)-2,4,6-trideoxy-beta-L-altropyranose + H2O <=> 2,4-Bis(acetamido)-2,4,6-trideoxy-beta-L-altropyranose + UDP (R09834, EC 3.6.1.57). Catalysed by UDP-2,4-diacetamido-2,4,6-trideoxy-beta-L-altropyranose hydrolase: Hydth_1339.
Step 5: 2,4-Bis(acetamido)-2,4,6-trideoxy-beta-L-altropyranose <=> Pseudaminic acid. 2,4-Bis(acetamido)-2,4,6-trideoxy-beta-L-altropyranose + Phosphoenolpyruvate + H2O <=> Pseudaminic acid + Orthophosphate (R09841, EC 2.5.1.97). Catalysed by pseudaminic acid synthase: Hydth_1526.
Step 6: Pseudaminic acid <=> CMP-pseudaminic acid. Reaction R09843. No gene is listed for this step.

Tyrosine biosynthesis, chorismate => HPP => tyrosine (module M00025, partly present):
Step 1: Chorismate <=> Prephenate (R01715, EC 5.4.99.5). Catalysed by chorismate mutase / prephenate dehydratase: Hydth_1387.
Step 2: Prephenate <=> 3-(4-Hydroxyphenyl)pyruvate. Prephenate + NAD+ <=> 3-(4-Hydroxyphenyl)pyruvate + CO2 + NADH + H+ (R01728, EC 1.3.1.12). Catalysed by prephenate dehydrogenase: Hydth_0662.
Step 3: 3-(4-Hydroxyphenyl)pyruvate <=> L-Tyrosine. L-Tyrosine + 2-Oxoglutarate <=> 3-(4-Hydroxyphenyl)pyruvate + L-Glutamate (R00734, EC 2.6.1.1, 2.6.1.9). Catalysed by aspartate aminotransferase: Hydth_0009; histidinol-phosphate aminotransferase: Hydth_1516.

C10-C20 isoprenoid biosynthesis, bacteria (module M00364, partly present):
Step 1: Dimethylallyl diphosphate + Isopentenyl diphosphate <=> Geranyl diphosphate. Dimethylallyl diphosphate + Isopentenyl diphosphate <=> Diphosphate + Geranyl diphosphate (R01658, EC 2.5.1.1). Catalysed by geranylgeranyl diphosphate synthase, type II: Hydth_1195.
Step 2: Geranyl diphosphate + Isopentenyl diphosphate <=> trans,trans-Farnesyl diphosphate. Geranyl diphosphate + Isopentenyl diphosphate <=> Diphosphate + trans,trans-Farnesyl diphosphate (R02003, EC 2.5.1.10). Catalysed by geranylgeranyl diphosphate synthase, type II: Hydth_1195.
Step 3: trans,trans-Farnesyl diphosphate + Isopentenyl diphosphate <=> Geranylgeranyl diphosphate. trans,trans-Farnesyl diphosphate + Isopentenyl diphosphate <=> Diphosphate + Geranylgeranyl diphosphate (R02061, EC 2.5.1.29). Catalysed by geranylgeranyl diphosphate synthase, type II: Hydth_1195.

C1-unit interconversion, prokaryotes (module M00140, partly present):
Step 1: Tetrahydrofolate <=> 5,10-Methylenetetrahydrofolate. 5,10-Methylenetetrahydrofolate + Glycine + H2O <=> Tetrahydrofolate + L-Serine (R00945, EC 2.1.2.1). Catalysed by glycine hydroxymethyltransferase: Hydth_1815.
Step 2: 5,10-Methylenetetrahydrofolate <=> 5,10-Methenyltetrahydrofolate. 5,10-Methylenetetrahydrofolate + NADP+ <=> 5,10-Methenyltetrahydrofolate + NADPH (R01220, EC 1.5.1.5). Catalysed by methylenetetrahydrofolate dehydrogenase (NADP+) / methenyltetrahydrofolate cyclohydrolase: Hydth_0627.
Step 3: 5,10-Methenyltetrahydrofolate <=> 10-Formyltetrahydrofolate. 5,10-Methenyltetrahydrofolate + H2O <=> 10-Formyltetrahydrofolate + H+ (R01655, EC 3.5.4.9). Catalysed by methylenetetrahydrofolate dehydrogenase (NADP+) / methenyltetrahydrofolate cyclohydrolase: Hydth_0627.
Step 4: 10-Formyltetrahydrofolate <=> Tetrahydrofolate. Reaction R00943. No gene is listed for this step.

Isoleucine biosynthesis, pyruvate => 2-oxobutanoate (module M00535, partly present):
Step 1: Pyruvate <=> (R)-2-Methylmalate. Reaction R07399. No gene is listed for this step.
Step 2: (R)-2-Methylmalate <=> 2-Methylmaleate. (R)-2-Methylmalate <=> 2-Methylmaleate + H2O (R03896, EC 4.2.1.35). Catalysed by 3-isopropylmalate/(R)-2-methylmalate dehydratase large subunit: Hydth_1884; 3-isopropylmalate/(R)-2-methylmalate dehydratase small subunit: Hydth_0689.
Step 3: 2-Methylmaleate <=> D-erythro-3-Methylmalate. 2-Methylmaleate + H2O <=> D-erythro-3-Methylmalate (R03898, EC 4.2.1.35). Catalysed by 3-isopropylmalate/(R)-2-methylmalate dehydratase large subunit: Hydth_1884; 3-isopropylmalate/(R)-2-methylmalate dehydratase small subunit: Hydth_0689.
Step 4: D-erythro-3-Methylmalate <=> 2-Oxobutanoate. 2-Oxobutanoate + CO2 + NADH + H+ <=> D-erythro-3-Methylmalate + NAD+ (R00994, EC 1.1.1.85). Catalysed by 3-isopropylmalate dehydrogenase: Hydth_1514.

Glycogen biosynthesis, glucose-1P => glycogen/starch (module M00854, partly present):
Step 1: D-Glucose 1-phosphate <=> UDP-glucose. UTP + D-Glucose 1-phosphate <=> Diphosphate + UDP-glucose (R00289, EC 2.7.7.9). Catalysed by UTP--glucose-1-phosphate uridylyltransferase: Hydth_0599.
Step 2: UDP-glucose <=> Amylose. Reaction R00292. No gene is listed for this step.
Step 3: From the substrate of step 1: D-Glucose 1-phosphate <=> ADP-glucose. Reaction R00948. No gene is listed for this step.
Step 4: ADP-glucose <=> Amylose. ADP-glucose + Amylose <=> ADP + Amylose (R02421, EC 2.4.1.21). Catalysed by starch synthase: Hydth_0640.
Step 5: Amylose <=> Starch (R02110, EC 2.4.1.18). Catalysed by 1,4-alpha-glucan branching enzyme: Hydth_0039.

Thiamine salvage pathway, HMP/HET => TMP (module M00899, partly present):
Step 1: 5-(2-Hydroxyethyl)-4-methylthiazole <=> 4-Methyl-5-(2-phosphooxyethyl)thiazole. Reaction R04448. No gene is listed for this step.
Step 2: New starting compound: 4-Amino-5-hydroxymethyl-2-methylpyrimidine <=> 4-Amino-2-methyl-5-(phosphooxymethyl)pyrimidine. ATP + 4-Amino-5-hydroxymethyl-2-methylpyrimidine <=> ADP + 4-Amino-2-methyl-5-(phosphooxymethyl)pyrimidine (R03471, EC 2.7.1.49). Catalysed by hydroxymethylpyrimidine/phosphomethylpyrimidine kinase: Hydth_1159.
Step 3: 4-Amino-2-methyl-5-(phosphooxymethyl)pyrimidine <=> 4-Amino-5-hydroxymethyl-2-methylpyrimidine diphosphate. Reaction R04509 (Hydth_1159), as in step 7 of module M00895.
Step 4: 4-Amino-5-hydroxymethyl-2-methylpyrimidine diphosphate + 4-Methyl-5-(2-phosphooxyethyl)thiazole <=> Thiamin monophosphate. 4-Amino-5-hydroxymethyl-2-methylpyrimidine diphosphate + 4-Methyl-5-(2-phosphooxyethyl)thiazole <=> Diphosphate + Thiamin monophosphate (R03223, EC 2.5.1.3). Catalysed by thiamine-phosphate pyrophosphorylase: Hydth_0795, Hydth_0818.
